De Novo Triacylglycerol Biosynthesis TG(22:0/i-18:0/20:0) (PW163235)

Organism: Bos taurus
Category: Metabolic
Propagated by homology from PW037564

Reactions among these elements:
1. Dihydroxyacetone phosphate + NADH => Glycerol 3-phosphate + NAD; enzyme: Glycerol-3-phosphate dehydrogenase [NAD(+)], cytoplasmic (GPD1)
2. Docosanoyl-CoA + Glycerol 3-phosphate => Coenzyme A + LysoPA(22:0/0:0); enzyme: Glycerol-3-phosphate acyltransferase (GNPAT)
3. LysoPA(22:0/0:0) + Isooctadecanoyl-CoA => Coenzyme A + PA(22:0/i-18:0); enzyme: 1-Acyl-sn-glycerol-3-phosphate acyltransferase (AGPAT1)
4. PA(22:0/i-18:0) + Water => DG(22:0/i-18:0/0:0) + Phosphate; enzyme: Phosphatidate phosphatase
5. DG(22:0/i-18:0/0:0) + Eicosanoyl-CoA => TG(22:0/i-18:0/20:0) + Coenzyme A; enzyme: Diacylglycerol O-acyltransferase

Proteins:
Glycerol-3-phosphate dehydrogenase [NAD(+)], cytoplasmic (GPD1, Q5EA88)

Metabolites:
Coenzyme A; DG(22:0/i-18:0/0:0); Dihydroxyacetone phosphate; Docosanoyl-CoA; Eicosanoyl-CoA; Glycerol 3-phosphate; Hydrogen Ion; Isooctadecanoyl-CoA; LysoPA(22:0/0:0); NAD; NADH; PA(22:0/i-18:0); Phosphate; TG(22:0/i-18:0/20:0); Water

Summary:
A triglyceride (TG, triacylglycerol, TAG, or triacylglyceride) is an ester derived from glycerol and three fatty acids. Triglycerides are the main constituents of body fat in humans and other animals, as well as vegetable fat. They are also present in the blood to enable the bidirectional transference of adipose fat and blood glucose from the liver, and are a major component of human skin oils. (Wikipedia) De novo biosynthesis of triglycerides is also known as the phosphatidic acid pathway, and it is mainly associated with the liver and adipose tissue. All membrane-localized enzymes are coloured dark green in the image. First, dihydroxyacetone phosphate (or glycerone phosphate) from glycolysis is used by the cytosolic enzyme glycerol-3-phosphate dehydrogenase [NAD(+)] to synthesize sn-glycerol 3-phosphate. Second, the mitochondrial outer membrane enzyme glycerol-3-phosphate acyltransferase esterifies an acyl-group to the sn-1 position of sn-glycerol 3-phosphate to form 1-acyl-sn-glycerol 3-phosphate (lysophosphatidic acid or LPA). The next three steps are localized to the endoplasmic reticulum membrane. The enzyme 1-acyl-sn-glycerol-3-phosphate acyltransferase converts LPA into phosphatidic acid (1,2-diacyl-sn-glycerol 3-phosphate) by esterifying an acyl-group to the sn-2 position of the glycerol backbone. Next, magnesium-dependent phosphatidate phosphatase catalyzes the conversion of phosphatidic acid into diacylglycerol. Last, the enzyme diacylglycerol O-acyltransferase synthesizes triacylglycerol from diacylglycerol and a fatty acyl-CoA.